Taurine and hypotaurine metabolism in Lactobacillus sanfranciscensis (strain TMW 1.1304)
Subsystem of Path2Models BMID000000141729, a genome-scale metabolic model of Lactobacillus sanfranciscensis (strain TMW 1.1304). It holds 2 reactions and 4 genes.
The model assigns no subsystems; reactions are grouped by the KEGG pathway of their KEGG reaction, so a group may be only a fragment of its pathway. Arrows are two-way because the pipeline did not curate directions.

reaction | equation | compartment | EC | gene rule | PMID
acetyl-CoA:phosphate acetyltransferase | CoA + acetyl phosphate(2-) <=> acetyl-CoA(4-) + phosphate | intracellular | 2.3.1.8 | LSA_05370 or MetaCyc_GIWZ_567_MONOMER | -
ATP:acetate phosphotransferase | acetyl phosphate(2-) + ADP <=> acetate + ATP | intracellular | 2.7.2.1, 2.7.2.15 | LSA_08790 or MetaCyc_GIWZ_924_MONOMER | -

Genes: LSA_05370, MetaCyc_GIWZ_567_MONOMER, LSA_08790, MetaCyc_GIWZ_924_MONOMER